# Cardiolipin Biosynthesis CL(15:0/16:1(11Z)/18:1(11Z)/23:1(11Z)) (PW011773)

Organism: Saccharomyces cerevisiae S288C
Source: YMDB

## Reactions of these enzymes among the pathway's metabolites
1. PA(15:0/16:1(11Z)) + Hydrogen Ion + Cytidine triphosphate => Pyrophosphate + CDP-DG(15:0/16:1(11Z)); enzyme: Phosphatidate cytidylyltransferase (CDS1), Phosphatidate cytidylyltransferase, mitochondrial (TAM41)
2. CDP-DG(15:0/16:1(11Z)) + Glycerol 3-phosphate => PGP(15:0/16:1(11Z)) + Hydrogen Ion + Cytidine monophosphate; enzyme: CDP-diacylglycerol--glycerol-3-phosphate 3-phosphatidyltransferase (PGS1)
3. PGP(15:0/16:1(11Z)) + Water => Phosphate + PG(15:0/16:1(11Z)); enzyme: Phosphatidylglycerophosphatase GEP4, mitochondrial (GEP4)
4. PG(15:0/16:1(11Z)) + CDP-DG(18:1(11Z)/23:1(11Z)) => Cytidine monophosphate + Hydrogen Ion + CL(15:0/16:1(11Z)/18:1(11Z)/23:1(11Z)); enzyme: Cardiolipin synthase (CRD1)
5. CL(15:0/16:1(11Z)/18:1(11Z)/23:1(11Z)) => 1-MLCL(0:0/16:0/16:0/16:0); enzyme: Cld1p (N1P9W4)
6. 2-MLCL(16:0/16:0/16:0/0:0) => CL(15:0/16:1(11Z)/18:1(11Z)/23:1(11Z)); enzyme: Taz1p (N1NWI7)

## Proteins
Probable 1-acyl-sn-glycerol-3-phosphate acyltransferase (SLC1, YDL052C, P33333); Glycerol-3-phosphate O-acyltransferase 1 (GPT1, YBL011W, P32784); Glycerol-3-phosphate O-acyltransferase 2 (GPT2, YKR067W, P36148); Lysophospholipid acyltransferase (ALE1, YOR175C, Q08548); CDP-diacylglycerol--glycerol-3-phosphate 3-phosphatidyltransferase (PGS1, YCL004W, P25578); Phosphatidate cytidylyltransferase (CDS1, YBR029C, P38221); Cardiolipin synthase (CRD1, YDL142C, Q07560); Lipase 5 (TGL5, YOR081C, Q12043); Lipase 4 (TGL4, YKR089C, P36165); Phosphatidylglycerophosphatase GEP4, mitochondrial (GEP4, YHR100C, P38812); Taz1p (N1NWI7); Cld1p (N1P9W4); Mitochondrial distribution and morphology protein 35 (MDM35, YKL053C-A, O60200); Mitochondrial distribution and morphology protein 10 (MDM10, YAL010C, P18409); Maintenance of mitochondrial morphology protein 1 (MMM1, YLL006W, P41800); Mitochondrial distribution and morphology protein 34 (MDM34, YGL219C, P53083); Phosphatidate cytidylyltransferase, mitochondrial (TAM41, YGR046W, P53230); Protein UPS1, mitochondrial (UPS1, YLR193C, Q05776); Lysophosphatidic acid:oleoyl-CoA acyltransferase 1 (LOA1, YPR139C, Q06508); Mitochondrial distribution and morphology protein 12 (MDM12, YOL009C, Q92328)

## Metabolites
Coenzyme A; Glycerol 3-phosphate; Pyrophosphate; LPA(16:0/0:0); Cytidine triphosphate; Palmityl-CoA; Dihydroxyacetone phosphate; Cytidine monophosphate; NADPH; NADP; hexadec-2-enoyl-CoA; palmitoyl-CoA; hydron; water; phosphate; PA(16:0/16:1(9Z)); CL(15:0/16:1(11Z)/18:1(11Z)/23:1(11Z)); 1-MLCL(0:0/16:0/16:0/16:0); 2-MLCL(16:0/16:0/16:0/0:0); CDP-DG(15:0/16:1(11Z)); CDP-DG(18:1(11Z)/23:1(11Z)); PA(15:0/16:1(11Z)); PGP(15:0/16:1(11Z)); PG(15:0/16:1(11Z)); Glycerone phosphate